# Ubiquinone and other terpenoid-quinone biosynthesis - Leclercia sp. LSNIH3
KEGG pathway leh00130
Organism: Leclercia sp. LSNIH3 (Prokaryotes > Bacteria > Enterobacteria > Leclercia)
The steps and any description are KEGG's general ones. This genome's genes are matched to them by orthology.
Class: Metabolism > Metabolism of cofactors and vitamins

Ubiquinone (UQ), also called coenzyme Q, and plastoquinone (PQ) are electron carriers in oxidative phosphorylation and photosynthesis, respectively. The quinoid nucleus of ubiquinone is derived from the shikimate pathway; 4-hydroxybenzoate is directly formed from chorismate in bacteria, while it can be formed from either chorismate or tyrosine in yeast. The following biosynthesis of terpenoid moiety involves reactions of prenylation, decarboxylation, and three hydroxylations alternating with three methylations. The order of these reactions are somewhat different between bacteria and yeast. Phylloquinone (vitamin K1), menaquinone (vitamin K2), and tocopherol (vitamin E) are fat-soluble vitamins. Phylloquinone is a compound present in all photosynthetic plants serving as a cofactor for photosystem I-mediated electron transport. Menaquinone is an obligatory component of the electron-transfer pathway in bacteria.

Menaquinone biosynthesis, chorismate (+ polyprenyl-PP) => menaquinol (module M00116, complete in this genome)
(1) Chorismate <=> Isochorismate (R01717, EC 5.4.4.2). Catalysed by isochorismate synthase: C3F35_05640; menaquinone-specific isochorismate synthase: C3F35_19055.
(2) Isochorismate => 2-Succinyl-5-enolpyruvyl-6-hydroxy-3-cyclohexene-1-carboxylate. Isochorismate + 2-Oxoglutarate <=> 2-Succinyl-5-enolpyruvyl-6-hydroxy-3-cyclohexene-1-carboxylate + CO2 (R08165, EC 2.2.1.9). Catalysed by 2-succinyl-5-enolpyruvyl-6-hydroxy-3-cyclohexene-1-carboxylate synthase: C3F35_19060.
(3) 2-Succinyl-5-enolpyruvyl-6-hydroxy-3-cyclohexene-1-carboxylate => (1R,6R)-6-Hydroxy-2-succinylcyclohexa-2,4-diene-1-carboxylate. 2-Succinyl-5-enolpyruvyl-6-hydroxy-3-cyclohexene-1-carboxylate <=> (1R,6R)-6-Hydroxy-2-succinylcyclohexa-2,4-diene-1-carboxylate + Pyruvate (R08166, EC 4.2.99.20). Catalysed by 2-succinyl-6-hydroxy-2,4-cyclohexadiene-1-carboxylate synthase: C3F35_19065.
(4) (1R,6R)-6-Hydroxy-2-succinylcyclohexa-2,4-diene-1-carboxylate => 2-Succinylbenzoate. 2-Succinylbenzoate + H2O <=> (1R,6R)-6-Hydroxy-2-succinylcyclohexa-2,4-diene-1-carboxylate (R04031, EC 4.2.1.113). Catalysed by o-succinylbenzoate synthase: C3F35_19075.
(5) 2-Succinylbenzoate => 2-Succinylbenzoyl-CoA. ATP + 2-Succinylbenzoate + CoA <=> AMP + Diphosphate + 2-Succinylbenzoyl-CoA (R04030, EC 6.2.1.26). Catalysed by o-succinylbenzoate---CoA ligase: C3F35_19080.
(6) 2-Succinylbenzoyl-CoA <=> 1,4-Dihydroxy-2-naphthoyl-CoA. 2-Succinylbenzoyl-CoA <=> 1,4-Dihydroxy-2-naphthoyl-CoA + H2O (R07263, EC 4.1.3.36). Catalysed by naphthoate synthase: C3F35_19070.
(7) 1,4-Dihydroxy-2-naphthoyl-CoA => 1,4-Dihydroxy-2-naphthoate. 1,4-Dihydroxy-2-naphthoyl-CoA + H2O <=> 1,4-Dihydroxy-2-naphthoate + CoA (R07262, EC 3.1.2.28). Catalysed by 1,4-dihydroxy-2-naphthoyl-CoA hydrolase: C3F35_01880.
(8) 1,4-Dihydroxy-2-naphthoate + all-trans-Polyprenyl diphosphate => Demethylmenaquinol. all-trans-Polyprenyl diphosphate + 1,4-Dihydroxy-2-naphthoate <=> Demethylmenaquinol + Diphosphate + CO2 (R10757, EC 2.5.1.74). Catalysed by 1,4-dihydroxy-2-naphthoate polyprenyltransferase: C3F35_12330.
(9) Demethylmenaquinol => Menaquinol. Demethylmenaquinol + S-Adenosyl-L-methionine <=> Menaquinol + S-Adenosyl-L-homocysteine (R09736, EC 2.1.1.163). Catalysed by demethylmenaquinone methyltransferase / 2-methoxy-6-polyprenyl-1,4-benzoquinol methylase: C3F35_12855.

Ubiquinone biosynthesis, prokaryotes, chorismate (+ polyprenyl-PP) => ubiquinol (module M00117, complete in this genome)
(1) Chorismate <=> 4-Hydroxybenzoate. 4-Hydroxybenzoate + Pyruvate <=> Chorismate (R01302, EC 4.1.3.40). Catalysed by chorismate lyase: C3F35_10400.
(2) 4-Hydroxybenzoate + all-trans-Polyprenyl diphosphate => 4-Hydroxy-3-polyprenylbenzoate. all-trans-Polyprenyl diphosphate + 4-Hydroxybenzoate <=> 4-Hydroxy-3-polyprenylbenzoate + Diphosphate (R05000, EC 2.5.1.39). Catalysed by 4-hydroxybenzoate polyprenyltransferase: ubiA (C3F35_10395).
(3) 4-Hydroxy-3-polyprenylbenzoate => 2-Polyprenylphenol. 2-Polyprenylphenol + CO2 <=> 4-Hydroxy-3-polyprenylbenzoate (R04985, EC 4.1.1.98). Catalysed by 4-hydroxy-3-polyprenylbenzoate decarboxylase: C3F35_12895; flavin prenyltransferase: C3F35_07060, C3F35_18855.
(4) 2-Polyprenylphenol => 2-Polyprenyl-6-hydroxyphenol. 2-Polyprenylphenol + NADPH + H+ + Oxygen <=> 2-Polyprenyl-6-hydroxyphenol + NADP+ + H2O (R08768, EC 1.14.13.240). Catalysed by 2-polyprenylphenol 6-hydroxylase: C3F35_15905.
(5) 2-Polyprenyl-6-hydroxyphenol => 2-Polyprenyl-6-methoxyphenol. 2-Polyprenyl-6-hydroxyphenol + S-Adenosyl-L-methionine <=> 2-Polyprenyl-6-methoxyphenol + S-Adenosyl-L-homocysteine (R08769, EC 2.1.1.222). Catalysed by 2-polyprenyl-6-hydroxyphenyl methylase / 3-demethylubiquinone-9 3-methyltransferase: C3F35_19135.
(6) 2-Polyprenyl-6-methoxyphenol => 2-Methoxy-6-all-trans-polyprenyl-1,4-benzoquinol. 2-Polyprenyl-6-methoxyphenol + Oxygen <=> 2-Methoxy-6-all-trans-polyprenyl-1,4-benzoquinol + H2O (R12658, EC 1.14.13.-). Catalysed by 2-octaprenyl-6-methoxyphenol hydroxylase: C3F35_15900.
(7) 2-Methoxy-6-all-trans-polyprenyl-1,4-benzoquinol => 5-Methoxy-2-methyl-3-(all-trans-polyprenyl)benzene-1,4-diol. S-Adenosyl-L-methionine + 2-Methoxy-6-all-trans-polyprenyl-1,4-benzoquinol <=> S-Adenosyl-L-homocysteine + 5-Methoxy-2-methyl-3-(all-trans-polyprenyl)benzene-1,4-diol (R09737, EC 2.1.1.201). Catalysed by demethylmenaquinone methyltransferase / 2-methoxy-6-polyprenyl-1,4-benzoquinol methylase: C3F35_12855.
(8) 5-Methoxy-2-methyl-3-(all-trans-polyprenyl)benzene-1,4-diol => 3-Demethylubiquinol. 5-Methoxy-2-methyl-3-(all-trans-polyprenyl)benzene-1,4-diol + Reduced acceptor + Oxygen <=> 3-Demethylubiquinol + Acceptor + H2O (R12067, EC 1.14.99.60). Catalysed by 3-demethoxyubiquinol 3-hydroxylase: ubiF (C3F35_05335).
(9) 3-Demethylubiquinol => Ubiquinol. S-Adenosyl-L-methionine + 3-Demethylubiquinol <=> S-Adenosyl-L-homocysteine + Ubiquinol (R12657, EC 2.1.1.64). Catalysed by 2-polyprenyl-6-hydroxyphenyl methylase / 3-demethylubiquinone-9 3-methyltransferase: C3F35_19135.

Ubiquinone biosynthesis, O2-independent, prokaryotes, chorismate (+ polyprenyl-PP) => ubiquinol (module M00989, complete in this genome)
(1) Chorismate <=> 4-Hydroxybenzoate. Reaction R01302 (C3F35_10400), as in step 1 of module M00117.
(2) 4-Hydroxybenzoate + all-trans-Polyprenyl diphosphate => 4-Hydroxy-3-polyprenylbenzoate. Reaction R05000 (ubiA), as in step 2 of module M00117.
(3) 4-Hydroxy-3-polyprenylbenzoate => 2-Polyprenylphenol. Reaction R04985 (C3F35_12895, C3F35_07060, C3F35_18855), as in step 3 of module M00117.
(4) 2-Polyprenylphenol => 2-Polyprenyl-6-hydroxyphenol. 2-Polyprenylphenol + Prephenate + Acceptor <=> 2-Polyprenyl-6-hydroxyphenol + Phenylpyruvate + CO2 + Reduced acceptor (R13439, EC 1.97.1.15). Catalysed by 2-(all-trans-polyprenyl)phenol 6-hydroxylase (prephenate) UbiU: C3F35_14760; 2-(all-trans-polyprenyl)phenol 6-hydroxylase (prephenate) UbiV: C3F35_14755.
(5) 2-Polyprenyl-6-hydroxyphenol => 2-Polyprenyl-6-methoxyphenol. Reaction R08769 (C3F35_19135), as in step 5 of module M00117.
(6) 2-Polyprenyl-6-methoxyphenol => 2-Methoxy-6-all-trans-polyprenyl-1,4-benzoquinol. 2-Polyprenyl-6-methoxyphenol + Prephenate + Acceptor <=> 2-Methoxy-6-all-trans-polyprenyl-1,4-benzoquinol + Phenylpyruvate + CO2 + Reduced acceptor (R13440, EC 1.97.1.15). Catalysed by 2-(all-trans-polyprenyl)phenol 6-hydroxylase (prephenate) UbiU: C3F35_14760; 2-(all-trans-polyprenyl)phenol 6-hydroxylase (prephenate) UbiV: C3F35_14755.
(7) 2-Methoxy-6-all-trans-polyprenyl-1,4-benzoquinol => 5-Methoxy-2-methyl-3-(all-trans-polyprenyl)benzene-1,4-diol. Reaction R09737 (C3F35_12855), as in step 7 of module M00117.
(8) 5-Methoxy-2-methyl-3-(all-trans-polyprenyl)benzene-1,4-diol => 3-Demethylubiquinol. 5-Methoxy-2-methyl-3-(all-trans-polyprenyl)benzene-1,4-diol + Prephenate + Acceptor <=> 3-Demethylubiquinol + Phenylpyruvate + CO2 + Reduced acceptor (R13441, EC 1.97.1.15). Catalysed by 2-(all-trans-polyprenyl)phenol 6-hydroxylase (prephenate) UbiU: C3F35_14760; 2-(all-trans-polyprenyl)phenol 6-hydroxylase (prephenate) UbiV: C3F35_14755.
(9) 3-Demethylubiquinol => Ubiquinol. Reaction R12657 (C3F35_19135), as in step 9 of module M00117.

Further reactions
Phylloquinone => Phylloquinol. Phylloquinone + NADH + H+ <=> Phylloquinol + NAD+ (R03816, EC 1.6.5.2). Catalysed by NAD(P)H dehydrogenase (quinone): C3F35_00280; NAD(P)H dehydrogenase (quinone): C3F35_03210; NAD(P)H dehydrogenase (quinone): C3F35_09575.
Links 2-Polyprenyl-3-methyl-6-methoxy-1,4-benzoquinone and 2-Polyprenyl-3-methyl-5-hydroxy-6-methoxy-1,4-benzoquinone. 2-Polyprenyl-3-methyl-6-methoxy-1,4-benzoquinone + Reduced acceptor + Oxygen <=> 2-Polyprenyl-3-methyl-5-hydroxy-6-methoxy-1,4-benzoquinone + Acceptor + H2O (R08775, EC 1.14.13.-). Catalysed by 3-demethoxyubiquinol 3-hydroxylase: ubiF.
Menaquinone => Menaquinol. Menaquinone + H+ + NADH <=> Menaquinol + NAD+ (R02964, EC 1.6.5.2). Catalysed by NAD(P)H dehydrogenase (quinone): C3F35_00280; NAD(P)H dehydrogenase (quinone): C3F35_03210; NAD(P)H dehydrogenase (quinone): C3F35_09575.
2-Polyprenyl-6-methoxyphenol + Oxygen <=> 2-Polyprenyl-6-methoxy-1,4-benzoquinone + H2O (R08773, EC 1.14.13.-). Catalysed by 2-octaprenyl-6-methoxyphenol hydroxylase: C3F35_15900.
2-Polyprenyl-6-methoxy-1,4-benzoquinone + S-Adenosyl-L-methionine <=> 2-Polyprenyl-3-methyl-6-methoxy-1,4-benzoquinone + S-Adenosyl-L-homocysteine (R08774). Catalysed by demethylmenaquinone methyltransferase / 2-methoxy-6-polyprenyl-1,4-benzoquinol methylase: C3F35_12855.

Other genes on the map
C3F35_14765: SCP2 domain-containing protein [K24843]

Modules complete in this genome
Menaquinone biosynthesis, chorismate (+ polyprenyl-PP) => menaquinol (M00116)
Ubiquinone biosynthesis, prokaryotes, chorismate (+ polyprenyl-PP) => ubiquinol (M00117)
Ubiquinone biosynthesis, O2-independent, prokaryotes, chorismate (+ polyprenyl-PP) => ubiquinol (M00989)
